One subsystem of 947 (emmaatlls/git_repository_emma), a genome-scale metabolic model of an organism or community that the file does not name: 2 reactions.
The model file names no subsystems; reactions are grouped by the subsystem or pathway that their identifiers have in BiGG, VMH, KEGG or MetaCyc, so a group may be only a fragment of its pathway.

Boundary reactions, extracellular space, leaves the system: Acetamide.
Boundary reactions, cytosol, leaves the system: Isocaproate.

Subsystem: Transport of unknown mechanism